One subsystem of AGORA2 Salmonella enterica subsp enterica serovar Enteritidis str 640631, a genome-scale metabolic model of Salmonella enterica subsp enterica serovar Enteritidis str 640631, version 2.01: 29 reactions and 39 genes.

1. Methyltransferase, EC 2.1.1.-
   5 Methyltetrahydropteroyltri L glutamate + S-Adenosyl-L-homocysteine + H+ <-> S-Adenosyl-L-methionine + Tetrahydropteroyltri L glutamate  (cytosol)
   Genes: WP_000154187.1 or SEEE0631_RS41910

2. S-adenosyl-L-methionine:S-adenosyl-L-methionine 3-amino-3-carboxypropyltransferase
   3 S-Adenosyl-L-methionine <-> 3 5-Methylthioadenosine + 4 H+ + Nicotianamine  (cytosol)
   Genes: WP_001543196.1 or SEEE0631_RS42190

3. Adenosylhomocysteinase, EC 3.3.1.1
   S-Adenosyl-L-homocysteine + H2O <-> Adenosine + L-homocysteine  (cytosol)
   Genes: WP_001007166.1

4. Cystathionine Beta-Synthase, EC 4.2.1.22
   L-homocysteine + L-serine -> L-cystathionine + H2O  (cytosol)
   Genes: 887066.3.3605_7.peg or 887066.3.3916_5.peg or 887066.3.3928_7.peg

5. cystathionine b-lyase, EC 4.4.1.8
   L-cystathionine + H2O -> L-homocysteine + Ammonium + Pyruvate  (cytosol)
   Genes: 887066.3.4513_18.peg

6. Methionine Synthase, EC 2.1.1.13
   5-Methyltetrahydrofolate + L-homocysteine -> H+ + L-methionine + 5,6,7,8-Tetrahydrofolate  (cytosol)
   Genes: 887066.3.767.peg

7. Methionine Adenosyltransferase, EC 2.5.1.6
   ATP + H2O + L-methionine -> S-Adenosyl-L-methionine + phosphate + Diphosphate  (cytosol)
   Genes: SEEE0631_RS44645

8. methionine g lyase, EC 4.4.1.11
   H2O + L-methionine -> 2-Oxobutanoate + Methanethiol + Ammonium  (cytosol)
   Genes: SEEE0631_RS34765

9. O-succinylhomoserine lyase (elimination), reversible, EC 4.2.99.9
   H2O + O-Succinyl-L-homoserine <-> 2-Oxobutanoate + H+ + Ammonium + Succinate  (cytosol)
   Genes: SEEE0631_RS25595 or WP_000197216.1 or SEEE0631_RS38605

10. O-succinylhomoserine lyase reversible, EC 4.2.99.9
   L-cysteine + O-Succinyl-L-homoserine <-> L-cystathionine + H+ + Succinate  (cytosol)
   Genes: SEEE0631_RS38605 or WP_000197216.1 or SEEE0631_RS25595

11. L-methionine methanethiol-lyase
   L-methionine <-> 2-Aminobut-2-enoate + Methanethiol  (cytosol)
   Genes: SEEE0631_RS34765

12. L-methionine-S-oxide reductase, reversible, EC 1.8.4.13, 1.8.4.14
   L-Methionine Sulfoxide + Reduced thioredoxin <-> H2O + L-methionine + Oxidized thioredoxin  (cytosol)
   Genes: SEEE0631_RS28470

13. cysteine synthase (Thiosulfate), EC 2.5.1.47
   O-Acetyl-L-serine + Reduced thioredoxin + thiosulfate(2-) <-> Acetate + L-cysteine + H+ + Sulfite + Oxidized thioredoxin  (cytosol)
   Genes: SEEE0631_RS42190 or WP_001543196.1

14. Cysteine Desulfhydrase, EC 4.4.1.1
   L-cysteine + H2O -> Hydrogen sulfide + Ammonium + Pyruvate  (cytosol)
   Genes: WP_000130274.1 or SEEE0631_RS44995

15. cysteine synthase, EC 2.5.1.47
   O-Acetyl-L-serine + Hydrogen sulfide -> Acetate + L-cysteine + H+  (cytosol)
   Genes: 887066.3.3605_7.peg or 887066.3.3916_5.peg or 887066.3.3928_7.peg

16. Cysteine Transaminase, EC 2.6.1.1, 2.6.1.3
   2-Oxoglutarate + L-cysteine <-> L-glutamate + 3-mercaptopyruvate  (cytosol)
   Genes: WP_000612080.1

17. 2-keto-4-methylthiobutyrate transamination, EC 2.6.1.5, 2.6.1.57
   2-keto-4-methylthiobutyrate + L-glutamate -> 2-Oxoglutarate + L-methionine  (cytosol)
   Genes: SEEE0631_RS39995

18. 3-Mercaptopyruvate:Cyanide Sulfurtransferase, EC 2.8.1.2
   3-mercaptopyruvate + Sulfite -> Pyruvate + thiosulfate(2-)  (cytosol)
   Genes: WP_000090727.1 or SEEE0631_RS33220

19. 3-sulfolactate bisulfite-lyase
   3-Sulfolactate <-> H+ + Pyruvate + Sulfite  (cytosol)
   Genes: SEEE0631_RS28930 or WP_001237787.1

20. 3-Mercaptolactate:NAD+ Oxidoreductase, EC 1.1.1.27
   3-Mercaptolactate + NAD+ <-> H+ + 3-mercaptopyruvate + NADH  (cytosol)
   Genes: SEEE0631_RS39095

21. 3-Mercaptopyruvate Sulfurtransferase, EC 2.8.1.2
   hydrogen cyanide + 3-mercaptopyruvate -> H+ + Pyruvate + thiocyanate  (cytosol)
   Genes: SEEE0631_RS33220 or WP_000090727.1

22. O-Acetyl-L-homoserine succinate-lyase (adding cysteine), EC 2.5.1.48
   O-Acetyl-L-homoserine + L-cysteine -> Acetate + L-cystathionine + H+  (cytosol)
   Genes: 887066.3.353.peg

23. 5 methyltetrahydropteroyltriglutamate homocysteine S methyltransferase, EC 2.1.1.14
   5 Methyltetrahydropteroyltri L glutamate + L-homocysteine -> L-methionine + Tetrahydropteroyltri L glutamate  (cytosol)
   Genes: 887066.3.3859_18.peg

24. S-adenosylhomocysteine nucleosidase reversible, EC 3.2.2.9
   S-Adenosyl-L-homocysteine + H2O <-> Adenine + S-Ribosyl-L-homocysteine  (cytosol)
   Genes: SEEE0631_RS27230 and SEEE0631_RS27230

25. S-ribosylhomocysteine cleavage enzyme, EC 4.4.1.21
   S-Ribosyl-L-homocysteine -> 4,5-dihydroxy-2,3-pentanedione + L-homocysteine  (cytosol)
   Genes: WP_001130194.1 or SEEE0631_RS43270

26. homoserine O-succinyltransferase, EC 2.3.1.46
   L-homoserine + Succinyl-CoA -> CoA + O-Succinyl-L-homoserine  (cytosol)
   Genes: 887066.3.759.peg

27. RE3009C
   Phosphoadenosine phosphosulfate + Reduced thioredoxin -> 2 H+ + adenosine 3,5-bismonophosphate(4-) + Sulfite + Oxidized thioredoxin  (cytosol)
   Genes: (SEEE0631_RS43895 and unknown gene) or WP_000534676.1

28. Serine acetyltransferase (EC 2.3.1.30)
   Acetyl-CoA + L-serine -> O-Acetyl-L-serine + CoA  (cytosol)
   Genes: 887066.3.3275_1.peg

29. L-Serine Ammonia-Lyase Ec:4.3.1.17
   L-serine -> Ammonium + Pyruvate  (cytosol)
   Genes: WP_000622076.1 or ((SEEE0631_RS31565 or SEEE0631_RS45385 or SEEE0631_RS44045 or SEEE0631_RS35490) and (SEEE0631_RS44045 or SEEE0631_RS35490 or SEEE0631_RS45385 or SEEE0631_RS31565))

Subsystem: Methionine and cysteine metabolism